Cardiolipin Biosynthesis CL(i-14:0/i-15:0/a-21:0/i-24:0) (SMP0062708, PW063663)

Organism: Homo sapiens
Category: Disease

Reactions:
1. NADH + Dihydroxyacetone phosphate + Hydrogen Ion => NAD + Glycerol 3-phosphate; catalysed by Glycerol-3-phosphate dehydrogenase [NAD(+)], cytoplasmic (GPD1)
2. Isotetradecanoyl-CoA + Glycerol 3-phosphate => Coenzyme A + LPA(i-14:0/0:0); catalysed by Glycerol-3-phosphate acyltransferase 1, mitochondrial (GPAM)
3. LPA(i-14:0/0:0) + Isopentadecanoyl-CoA => Coenzyme A + PA(i-14:0/i-15:0); catalysed by 1-acyl-sn-glycerol-3-phosphate acyltransferase epsilon (AGPAT5)
4. Cytidine triphosphate + PA(i-14:0/i-15:0) => CDP-DG(i-14:0/i-15:0) + Pyrophosphate; catalysed by Phosphatidate cytidylyltransferase 2 (CDS2); EC 2.7.7.41
5. CDP-DG(i-14:0/i-15:0) + Glycerol 3-phosphate => PGP(i-14:0/i-15:0) + Cytidine monophosphate; catalysed by CDP-diacylglycerol--glycerol-3-phosphate 3-phosphatidyltransferase, mitochondrial (PGS1); EC 2.7.8.5
6. PGP(i-14:0/i-15:0) + Water => PG(i-14:0/i-15:0) + Phosphate; catalysed by Phosphatidylglycerophosphatase and protein-tyrosine phosphatase 1 (PTPMT1)
7. PG(i-14:0/i-15:0) + CDP-DG(a-21:0/i-24:0) => Cytidine monophosphate + CL(i-14:0/i-15:0/a-21:0/i-24:0); catalysed by Cardiolipin synthase (CRLS1)

Linked pathways:
Glycolysis via Dihydroxyacetone phosphate

Proteins:
Phosphatidate cytidylyltransferase 2 (CDS2, O95674); Cardiolipin synthase (CRLS1, Q9UJA2); CDP-diacylglycerol--glycerol-3-phosphate 3-phosphatidyltransferase, mitochondrial (PGS1, Q32NB8); Glycerol-3-phosphate acyltransferase 1, mitochondrial (GPAM, Q9HCL2); Glycerol-3-phosphate dehydrogenase [NAD(+)], cytoplasmic (GPD1, P21695); Phosphatidylglycerophosphatase and protein-tyrosine phosphatase 1 (PTPMT1, Q8WUK0); 1-acyl-sn-glycerol-3-phosphate acyltransferase epsilon (AGPAT5, Q9NUQ2)

Metabolites:
CDP-DG(a-21:0/i-24:0); CDP-DG(i-14:0/i-15:0); CL(i-14:0/i-15:0/a-21:0/i-24:0); Coenzyme A; Cytidine monophosphate; Cytidine triphosphate; Dihydroxyacetone phosphate; Glycerol 3-phosphate; Hydrogen Ion; Isopentadecanoyl-CoA; Isotetradecanoyl-CoA; LPA(i-14:0/0:0); NAD; NADH; PA(i-14:0/i-15:0); PG(i-14:0/i-15:0); PGP(i-14:0/i-15:0); Phosphate; Pyrophosphate; Water

Description:
Cardiolipin (CL) is an important component of the inner mitochondrial membrane where it constitutes about 20% of the total lipid composition. It is essential for the optimal function of numerous enzymes that are involved in mitochondrial energy metabolism. (Wikipedia) Cardiolipin biosynthesis occurs mainly in the mitochondria, but there also exists an alternative synthesis route for CDP-diacylglycerol that takes place in the endoplasmic reticulum. This second route may supplement this pathway. All membrane-localized enzymes are coloured dark green in the image. First, dihydroxyacetone phosphate (or glycerone phosphate) from glycolysis is used by the cytosolic enzyme glycerol-3-phosphate dehydrogenase [NAD(+)] to synthesize sn-glycerol 3-phosphate. Second, the mitochondrial outer membrane enzyme glycerol-3-phosphate acyltransferase esterifies an acyl-group to the sn-1 position of sn-glycerol 3-phosphate to form 1-acyl-sn-glycerol 3-phosphate (lysophosphatidic acid or LPA). Third, the enzyme 1-acyl-sn-glycerol-3-phosphate acyltransferase converts LPA into phosphatidic acid (PA or 1,2-diacyl-sn-glycerol 3-phosphate) by esterifying an acyl-group to the sn-2 position of the glycerol backbone. PA is then transferred to the inner mitochondrial membrane to continue cardiolipin synthesis. Fourth, magnesium-dependent phosphatidate cytidylyltransferase catalyzes the conversion of PA into CDP-diacylglycerol. Fifth, CDP-diacylglycerol--glycerol-3-phosphate 3-phosphatidyltransferase synthesizes phosphatidylglycerophosphate (PGP). Sixth, phosphatidylglycerophosphatase and protein-tyrosine phosphatase dephosphorylates PGP to form phosphatidylglycerol (PG). Last, cardiolipin synthase catalyzes the synthesis of cardiolipin by transferring a phosphatidyl group from a second CDP-diacylglycerol to PG. It requires a divalent metal cation cofactor. Newly synthesized cardiolipins undergo remodeling, a process carried out by the enzyme tafazzin. A mutated tafazzin gene disrupts this post-synthetic remodeling and causes Barth syndrome (BTHS), an X-linked human disease (PMID: 16973164). BTHS patients seem to lack acyl specificity and consequently, many potential cardiolipin species can exist (PMID: 16226238).

References:
PMID 16678169, PMID 21173190, PMID 22409430, PMID 18238778, PMID 16460752, PMID 24549054, PMID 7772607, PMID 14702039, PMID 17974005